One subsystem of AGORA2 Bacillus cereus VDM062, a genome-scale metabolic model of Bacillus cereus VDM062, version 2.01: 3 reactions and 19 genes.

1. Superoxide Dismutase, EC 1.15.1.1
   2 H+ + 2 superoxide → Hydrogen peroxide + O2  (cytosol)
   Genes: (IKS_RS07590 or IKS_RS01855) or IKS_RS21145 or IKS_RS04485

2. hydrogen peroxide reductase (thioredoxin), EC 1.11.1.7
   Hydrogen peroxide + Reduced thioredoxin → 2 H2O + Oxidized thioredoxin  (cytosol)
   Genes: WP_002030631.1 or WP_002091101.1 or WP_002193025.1 or IKS_RS17925 or IKS_RS26245 or IKS_RS04120 or IKS_RS24475 or WP_002191688.1 or IKS_RS21540 or IKS_RS06470

3. Hydrogen-Peroxide:Hydrogen-Peroxide Oxidoreductase Ec:1.11.1.6
   2 Hydrogen peroxide → 2 H2O + O2  (cytosol)
   Genes: (WP_002190022.1 or WP_002188737.1 or IKS_RS05190 or IKS_RS22690 or IKS_RS13710) or (IKS_RS13710 or IKS_RS22690 or WP_002190022.1 or WP_002188737.1 or IKS_RS05190)

Genes: IKS_RS07590, IKS_RS01855, IKS_RS21145, IKS_RS04485, WP_002030631.1, WP_002091101.1, WP_002193025.1, IKS_RS17925, IKS_RS26245, IKS_RS04120, IKS_RS24475, WP_002191688.1, IKS_RS21540, IKS_RS06470, WP_002190022.1, WP_002188737.1, IKS_RS05190, IKS_RS22690, IKS_RS13710

Subsystem: ROS detoxification